Gallimonas_sp944367465_corn_gapFilled_adapted (ParkinsonLab/Chicken_microbiome): FUCDEGRA-NP
Organism: an organism or community that the file does not name
4 reactions and 2 genes.

reaction | equation | compartment | EC | gene rule | PMID
rxn01305_c0: 1,2-Ethanediol:NAD+ oxidoreductase | NAD + 1,2-Ethanediol <=> H+ + NADH + Glycolaldehyde | cytosol | 1.1.1.77 | k141_104_2470_3609 or k141_272_953_3535 | -
rxn01615_c0: Propane-1,2-diol:NAD+ oxidoreductase | NAD + 1,2-Propanediol <=> H+ + NADH + L-Lactaldehyde | cytosol | 1.1.1.77 | k141_104_2470_3609 or k141_272_953_3535 | -
rxn15317_c0: (S)-Propane-1,2-diol:NAD+ oxidoreductase | NAD + (2S)-propane-1,2-diol <=> H+ + NADH + L-Lactaldehyde | cytosol | 1.1.1.77 | k141_104_2470_3609 or k141_272_953_3535 | -
rxn02209_c0: (R)-Propane-1,2-diol:NAD+ oxidoreductase | NAD + (R)-1,2-Propanediol <=> H+ + NADH + D-Lactaldehyde | cytosol | 1.1.1.77 | k141_104_2470_3609 or k141_272_953_3535 | -

Genes: k141_104_2470_3609, k141_272_953_3535